# Cysteine and methionine metabolism - Streptomyces hygroscopicus subsp. jinggangensis 5008
KEGG pathway shy00270
Organism: Streptomyces hygroscopicus subsp. jinggangensis 5008 (Prokaryotes > Bacteria > Actinomycetota > Streptomyces)
The steps and any description are KEGG's general ones. This genome's genes are matched to them by orthology.
Class: Metabolism > Amino acid metabolism

Cysteine and methionine are sulfur-containing amino acids. Cysteine is synthesized from serine through different pathways in different organism groups. In bacteria and plants, cysteine is converted from serine (via acetylserine) by transfer of hydrogen sulfide. In animals, methionine-derived homocysteine is used as sulfur source and its condensation product with serine (cystathionine) is converted to cysteine. Cysteine is metabolized to pyruvate in multiple routes. Methionine is an essential amino acid, which animals cannot synthesize. In bacteria and plants, methionine is synthesized from aspartate. S-Adenosylmethionine (SAM), synthesized from methionine and ATP, is a methyl group donor in many important transfer reactions including DNA methylation for regulation of gene expression. SAM may also be used to regenerate methionine in the methionine salvage pathway.

Methionine biosynthesis, aspartate => homoserine => methionine (module M00017, complete in this genome)
1. L-Aspartate => 4-Phospho-L-aspartate. ATP + L-Aspartate <=> ADP + 4-Phospho-L-aspartate (R00480, EC 2.7.2.4). Catalysed by aspartate kinase: SHJG_5410.
2. 4-Phospho-L-aspartate => L-Aspartate 4-semialdehyde. L-Aspartate 4-semialdehyde + Orthophosphate + NADP+ <=> 4-Phospho-L-aspartate + NADPH + H+ (R02291, EC 1.2.1.11). Catalysed by aspartate-semialdehyde dehydrogenase: SHJG_4142, SHJG_5411.
3. L-Aspartate 4-semialdehyde <=> L-Homoserine. L-Homoserine + NAD+ <=> L-Aspartate 4-semialdehyde + NADH + H+ (R01773, EC 1.1.1.3). Catalysed by homoserine dehydrogenase: SHJG_6435. Alternatively: L-Homoserine + NADP+ <=> L-Aspartate 4-semialdehyde + NADPH + H+ (R01775, EC 1.1.1.3). Catalysed by homoserine dehydrogenase: SHJG_6435.
4. L-Homoserine <=> O-Succinyl-L-homoserine. Succinyl-CoA + L-Homoserine <=> CoA + O-Succinyl-L-homoserine (R01777, EC 2.3.1.46). Catalysed by homoserine O-acetyltransferase/O-succinyltransferase: SHJG_1340.
5. O-Succinyl-L-homoserine => L-Cystathionine. O-Succinyl-L-homoserine + L-Cysteine <=> L-Cystathionine + Succinate (R03260, EC 2.5.1.48). Catalysed by cystathionine gamma-synthase: SHJG_6063.
6. From the product of step 3: L-Homoserine => O-Phospho-L-homoserine. ATP + L-Homoserine <=> ADP + O-Phospho-L-homoserine (R01771, EC 2.7.1.39). Catalysed by homoserine kinase: SHJG_6437.
7. O-Phospho-L-homoserine => L-Cystathionine. Reaction R13363. No gene is listed for this step.
8. L-Cystathionine => L-Homocysteine. L-Cystathionine + H2O <=> L-Homocysteine + Ammonia + Pyruvate (R01286, EC 4.4.1.13). Catalysed by cysteine-S-conjugate beta-lyase: SHJG_8383.
9. L-Homocysteine => L-Methionine. 5-Methyltetrahydrofolate + L-Homocysteine <=> Tetrahydrofolate + L-Methionine (R00946, EC 2.1.1.13). Catalysed by 5-methyltetrahydrofolate--homocysteine methyltransferase: SHJG_3096.

Methionine degradation (module M00035, complete in this genome)
1. L-Methionine => S-Adenosyl-L-methionine. Orthophosphate + Diphosphate + S-Adenosyl-L-methionine <=> ATP + L-Methionine + H2O (R00177, EC 2.5.1.6). Catalysed by S-adenosylmethionine synthetase: SHJG_2901.
2. S-Adenosyl-L-methionine => S-Adenosyl-L-homocysteine. S-Adenosyl-L-methionine + DNA cytosine <=> S-Adenosyl-L-homocysteine + 5-Methylcytosine in DNA (R04858, EC 2.1.1.37). Catalysed by DNA (cytosine-5)-methyltransferase 1: SHJG_7966, SHJG_p224.
3. S-Adenosyl-L-homocysteine => L-Homocysteine. S-Adenosyl-L-homocysteine + H2O <=> Adenosine + L-Homocysteine (R00192, EC 3.13.2.1). Catalysed by adenosylhomocysteinase: SHJG_4488, SHJG_0873, SHJG_1018.
4. L-Serine + L-Homocysteine => L-Cystathionine. L-Serine + L-Homocysteine <=> L-Cystathionine + H2O (R01290, EC 4.2.1.22). Catalysed by cystathionine beta-synthase: SHJG_4550.

Further reactions
- S-Adenosylmethioninamine => 5'-Methylthioadenosine. S-Adenosylmethioninamine + Putrescine <=> 5'-Methylthioadenosine + Spermidine (R01920, EC 2.5.1.16). Catalysed by spermidine synthase: SHJG_5382.
- 5'-Methylthioadenosine => 5-Methylthio-D-ribose. 5'-Methylthioadenosine + H2O <=> Adenine + 5-Methylthio-D-ribose (R01401, EC 3.2.2.9). Catalysed by adenosylhomocysteine nucleosidase: SHJG_5648.
- 5'-Methylthioadenosine => S-Methyl-5-thio-D-ribose 1-phosphate. 5'-Methylthioadenosine + Orthophosphate <=> Adenine + S-Methyl-5-thio-D-ribose 1-phosphate (R01402, EC 2.4.2.28). Catalysed by 5'-methylthioadenosine phosphorylase: SHJG_4658; purine-nucleoside/S-methyl-5'-thioadenosine phosphorylase / adenosine deaminase: SHJG_3561.
- S-Methyl-5-thio-D-ribose 1-phosphate <=> S-Methyl-5-thio-D-ribulose 1-phosphate (R04420, EC 5.3.1.23). Catalysed by methylthioribose-1-phosphate isomerase: SHJG_4479.
- S-Adenosyl-L-homocysteine => S-Ribosyl-L-homocysteine. S-Adenosyl-L-homocysteine + H2O <=> S-Ribosyl-L-homocysteine + Adenine (R00194, EC 3.2.2.9). Catalysed by adenosylhomocysteine nucleosidase: SHJG_5648.
- L-Cystathionine <=> L-Cysteine. L-Cystathionine + H2O <=> L-Cysteine + Ammonia + 2-Oxobutanoate (R01001, EC 4.4.1.1). Catalysed by cystathionine gamma-lyase: SHJG_5150.
- O-Acetyl-L-serine + Hydrogen sulfide => L-Cysteine. O-Acetyl-L-serine + Hydrogen sulfide <=> L-Cysteine + Acetate (R00897, EC 2.5.1.47). Catalysed by cysteine synthase: SHJG_2496.
- L-Methionine => Methanethiol. L-Methionine + H2O <=> Methanethiol + Ammonia + 2-Oxobutanoate (R00654, EC 4.4.1.11). Catalysed by methionine-gamma-lyase: SHJG_2707.
- Methanethiol => L-Methionine. O-Acetyl-L-homoserine + Methanethiol <=> L-Methionine + Acetate (R00651, EC 2.5.1.49). Catalysed by O-acetylhomoserine (thiol)-lyase: SHJG_1341, SHJG_1344.
- 5'-Methylthioadenosine => 5'-S-Methyl-5'-thioinosine. 5'-Methylthioadenosine + H2O <=> 5'-S-Methyl-5'-thioinosine + Ammonia (R09660, EC 3.5.4.31). Catalysed by 5-methylthioadenosine/S-adenosylhomocysteine deaminase: SHJG_1177.
- L-Homocysteine => L-Methionine. S-Methyl-L-methionine + L-Homocysteine <=> 2 L-Methionine (R11063, EC 2.1.1.10). Catalysed by homocysteine S-methyltransferase: SHJG_7208.
- S-Inosyl-L-homocysteine => S-Adenosyl-L-homocysteine. S-Adenosyl-L-homocysteine + H2O <=> S-Inosyl-L-homocysteine + Ammonia (R00193, EC 3.5.4.28). Catalysed by 5-methylthioadenosine/S-adenosylhomocysteine deaminase: SHJG_1177.
- L-Homoserine => O-Acetyl-L-homoserine. Acetyl-CoA + L-Homoserine <=> CoA + O-Acetyl-L-homoserine (R01776, EC 2.3.1.31). Catalysed by homoserine O-acetyltransferase/O-succinyltransferase: SHJG_1340.
- O-Acetyl-L-homoserine => L-Homocysteine. O-Acetyl-L-homoserine + Hydrogen sulfide <=> L-Homocysteine + Acetate (R01287, EC 2.5.1.49). Catalysed by O-acetylhomoserine (thiol)-lyase: SHJG_1341, SHJG_1344.
- O-Acetyl-L-homoserine => L-Homocysteine. O-Acetyl-L-homoserine + Thiosulfate + Thioredoxin + H+ <=> L-Homocysteine + Sulfite + Thioredoxin disulfide + Acetate (R02026). Catalysed by cystathionine gamma-synthase: SHJG_6063; O-acetylhomoserine (thiol)-lyase: SHJG_1341, SHJG_1344.
- O-Acetyl-L-homoserine => L-Cystathionine. O-Acetyl-L-homoserine + L-Cysteine <=> L-Cystathionine + Acetate (R03217, EC 2.5.1.48). Catalysed by cystathionine gamma-synthase: SHJG_6063.
- O-Succinyl-L-homoserine => 2-Oxobutanoate. O-Succinyl-L-homoserine + H2O <=> 2-Oxobutanoate + Succinate + Ammonia (R00999, EC 2.5.1.48). Catalysed by cystathionine gamma-synthase: SHJG_6063.
- 2-Oxobutanoate <=> (S)-2-Aminobutanoate. (S)-2-Aminobutanoate + 2-Oxoglutarate <=> 2-Oxobutanoate + L-Glutamate (R10991, EC 2.6.1.42). Catalysed by branched-chain amino acid aminotransferase: SHJG_6625, SHJG_2967.
- (S)-2-Aminobutanoate => gamma-L-Glutamyl-L-2-aminobutyrate. ATP + L-Glutamate + (S)-2-Aminobutanoate <=> ADP + Orthophosphate + gamma-L-Glutamyl-L-2-aminobutyrate (R10993, EC 6.3.2.2). Catalysed by glutamate---cysteine ligase: SHJG_0995, SHJG_7895.
- O-Succinyl-L-homoserine => L-Homocysteine. O-Succinyl-L-homoserine + Hydrogen sulfide <=> L-Homocysteine + Succinate (R01288, EC 2.5.1.48). Catalysed by cystathionine gamma-synthase: SHJG_6063.
- L-Cysteine <=> Pyruvate. L-Cysteine + H2O <=> Hydrogen sulfide + Pyruvate + Ammonia (R00782, EC 4.4.1.1, 4.4.1.13). Catalysed by cystathionine gamma-lyase: SHJG_5150; cysteine-S-conjugate beta-lyase: SHJG_8383.
- 3-Sulfino-L-alanine => 3-Sulfinylpyruvate. 3-Sulfino-L-alanine + 2-Oxoglutarate <=> 3-Sulfinylpyruvate + L-Glutamate (R02619, EC 2.6.1.1). Catalysed by aspartate aminotransferase: SHJG_0585, SHJG_5774.
- Mercaptopyruvate => 3-Mercaptolactate. 3-Mercaptolactate + NAD+ <=> Mercaptopyruvate + NADH + H+ (R03104, EC 1.1.1.27). Catalysed by L-lactate dehydrogenase: SHJG_p259.
- Mercaptopyruvate => Pyruvate. Mercaptopyruvate + Thioredoxin <=> Hydrogen sulfide + Pyruvate + Thioredoxin disulfide (R03105, EC 2.8.1.2). Catalysed by thiosulfate/3-mercaptopyruvate sulfurtransferase: SHJG_4909, SHJG_6953.
- L-Cysteine <=> Mercaptopyruvate. L-Cysteine + 2-Oxoglutarate <=> Mercaptopyruvate + Glutamate (R00896, EC 2.6.1.1). Catalysed by aspartate aminotransferase: SHJG_0585, SHJG_5774.
- L-Cysteate <=> 3-Sulfopyruvate. L-Cysteate + 2-Oxoglutarate <=> 3-Sulfopyruvate + L-Glutamate (R02433, EC 2.6.1.1). Catalysed by aspartate aminotransferase: SHJG_0585, SHJG_5774.
- L-Cysteate => HSO3- + Pyruvate. L-Cysteate + H2O <=> Pyruvate + HSO3- + Ammonia (R07634, EC 4.4.1.25). Catalysed by L-cysteate sulfo-lyase: SHJG_8020.
- L-Cystine => Thiocysteine. L-Cystine + H2O <=> Pyruvate + Ammonia + Thiocysteine (R02408, EC 4.4.1.1, 4.4.1.13). Catalysed by cystathionine gamma-lyase: SHJG_5150; cysteine-S-conjugate beta-lyase: SHJG_8383.
- L-Serine => Dehydroalanine. L-Serine <=> Dehydroalanine + H2O (R00590, EC 4.3.1.17). Catalysed by L-serine dehydratase: SHJG_6558.
- O-Phospho-L-serine <=> 3-Phosphonooxypyruvate. O-Phospho-L-serine + 2-Oxoglutarate <=> 3-Phosphonooxypyruvate + L-Glutamate (R04173, EC 2.6.1.52). Catalysed by phosphoserine aminotransferase: SHJG_4773.
- 3-Phosphonooxypyruvate <=> 3-Phospho-D-glycerate. 3-Phospho-D-glycerate + NAD+ <=> 3-Phosphonooxypyruvate + NADH + H+ (R01513, EC 1.1.1.95). Catalysed by D-3-phosphoglycerate dehydrogenase / 2-oxoglutarate reductase: SHJG_6612.
- O-Phospho-L-serine => L-Cysteine. O-Phospho-L-serine + Hydrogen sulfide <=> L-Cysteine + Orthophosphate (R07274, EC 2.5.1.47). Catalysed by cysteine synthase: SHJG_2496.
- O-Phospho-L-serine => S-Sulfo-L-cysteine. O-Phospho-L-serine + Thiosulfate <=> S-Sulfo-L-cysteine + Orthophosphate (R12092, EC 2.8.5.1). Catalysed by S-sulfo-L-cysteine synthase (3-phospho-L-serine-dependent): SHJG_8381, SHJG_0605.
- 1-Aminocyclopropane-1-carboxylate => 2-Oxobutanoate. 1-Aminocyclopropane-1-carboxylate + H2O <=> 2-Oxobutanoate + Ammonia (R00997, EC 3.5.99.7). Catalysed by 1-aminocyclopropane-1-carboxylate deaminase: SHJG_6359.
- L-Methionine S-oxide => L-Methionine. L-Methionine + Thioredoxin disulfide + H2O <=> L-Methionine S-oxide + Thioredoxin (R02025, EC 1.8.4.14). Catalysed by L-methionine (R)-S-oxide reductase: SHJG_0342.
- (2R)-3-Sulfolactate <=> 3-Sulfopyruvate. (2R)-3-Sulfolactate + NAD+ <=> 3-Sulfopyruvate + NADH + H+ (R07136, EC 1.1.1.37). Catalysed by malate dehydrogenase: SHJG_5950.
- D-Cysteate + H2O <=> Pyruvate + HSO3- + Ammonia (R13759). Catalysed by L-cysteate sulfo-lyase: SHJG_8020.

Compounds on the reference map, across all species
S-Adenosyl-L-methionine; S-Adenosyl-L-homocysteine; Pyruvate; L-Alanine; L-Aspartate; Glutathione; Sulfate; L-Serine; L-Methionine; Sulfite; L-Cysteine; 2-Oxobutanoate; L-Homocysteine; 5'-Methylthioadenosine; 3-Phospho-D-glycerate; L-Homoserine; Hydrogen sulfide; Methanethiol; L-Aspartate 4-semialdehyde; L-Cystine; L-Cysteate; 3-Sulfino-L-alanine; D-Cysteine; Mercaptopyruvate; O-Acetyl-L-serine; O-Phospho-L-serine; O-Acetyl-L-homoserine; O-Succinyl-L-homoserine; S-Adenosylmethioninamine; 4-Methylthio-2-oxobutanoic acid; 1-Aminocyclopropane-1-carboxylate; L-Homocystine; Thiocysteine; Dehydroalanine; L-Cystathionine; (S)-2-Aminobutanoate; L-Methionine S-oxide; 4-Phospho-L-aspartate; 5-Methylthio-D-ribose; N-Formylmethionine; 3-Phosphonooxypyruvate; S-Inosyl-L-homocysteine; S-Ribosyl-L-homocysteine; S-Methyl-5-thio-D-ribose 1-phosphate; S-Methyl-5-thio-D-ribulose 1-phosphate; Nicotianamine; Aminoacyl-L-methionine; S-Glutathionyl-L-cysteine; 3-Sulfinylpyruvate; 3-Sulfopyruvate; 3-Mercaptolactate; S-Sulfo-L-cysteine; Ethylene; 3-(Methylthio)propanoate; Sulfur dioxide; 1-Deoxy-D-xylulose 5-phosphate; HSO3-; (S)-3-Sulfolactate; (2R)-3-Sulfolactate; 1,2-Dihydroxy-5-(methylthio)pent-1-en-3-one; 2,3-Diketo-5-methylthiopentyl-1-phosphate; 2-Hydroxy-3-keto-5-methylthiopentenyl-1-phosphate; N-Acyl-L-homoserine lactone; 5'-S-Methyl-5'-thioinosine; gamma-L-Glutamyl-L-2-aminobutyrate; Ophthalmate; S-Methyl-1-thio-D-xylulose 5-phosphate

Modules complete in this genome
- Methionine degradation (M00035)
- Cysteine biosynthesis, homocysteine + serine => cysteine (M00338)
- Methionine biosynthesis, aspartate => homoserine => methionine (M00017)

Related pathways
- Glycolysis / Gluconeogenesis; Alanine, aspartate and glutamate metabolism; Glycine, serine and threonine metabolism; Valine, leucine and isoleucine biosynthesis; Taurine and hypotaurine metabolism; Glutathione metabolism; Pyruvate metabolism; Propanoate metabolism; Pantothenate and CoA biosynthesis; Terpenoid backbone biosynthesis; Sulfur metabolism
